Cardiolipin Biosynthesis CL(a-13:0/a-17:0/18:2(9Z,11Z)/i-17:0) (SMP0044300, PW045204)

Organism: Homo sapiens
Category: Disease

Summary:
Cardiolipin (CL) is an important component of the inner mitochondrial membrane where it constitutes about 20% of the total lipid composition. It is essential for the optimal function of numerous enzymes that are involved in mitochondrial energy metabolism. (Wikipedia) Cardiolipin biosynthesis occurs mainly in the mitochondria, but there also exists an alternative synthesis route for CDP-diacylglycerol that takes place in the endoplasmic reticulum. This second route may supplement this pathway. All membrane-localized enzymes are coloured dark green in the image. First, dihydroxyacetone phosphate (or glycerone phosphate) from glycolysis is used by the cytosolic enzyme glycerol-3-phosphate dehydrogenase [NAD(+)] to synthesize sn-glycerol 3-phosphate. Second, the mitochondrial outer membrane enzyme glycerol-3-phosphate acyltransferase esterifies an acyl-group to the sn-1 position of sn-glycerol 3-phosphate to form 1-acyl-sn-glycerol 3-phosphate (lysophosphatidic acid or LPA). Third, the enzyme 1-acyl-sn-glycerol-3-phosphate acyltransferase converts LPA into phosphatidic acid (PA or 1,2-diacyl-sn-glycerol 3-phosphate) by esterifying an acyl-group to the sn-2 position of the glycerol backbone. PA is then transferred to the inner mitochondrial membrane to continue cardiolipin synthesis. Fourth, magnesium-dependent phosphatidate cytidylyltransferase catalyzes the conversion of PA into CDP-diacylglycerol. Fifth, CDP-diacylglycerol--glycerol-3-phosphate 3-phosphatidyltransferase synthesizes phosphatidylglycerophosphate (PGP). Sixth, phosphatidylglycerophosphatase and protein-tyrosine phosphatase dephosphorylates PGP to form phosphatidylglycerol (PG). Last, cardiolipin synthase catalyzes the synthesis of cardiolipin by transferring a phosphatidyl group from a second CDP-diacylglycerol to PG. It requires a divalent metal cation cofactor. Newly synthesized cardiolipins undergo remodeling, a process carried out by the enzyme tafazzin. A mutated tafazzin gene disrupts this post-synthetic remodeling and causes Barth syndrome (BTHS), an X-linked human disease (PMID: 16973164). BTHS patients seem to lack acyl specificity and consequently, many potential cardiolipin species can exist (PMID: 16226238).

Steps:
1. NADH + Dihydroxyacetone phosphate + Hydrogen Ion => NAD + Glycerol 3-phosphate; enzyme: Glycerol-3-phosphate dehydrogenase [NAD(+)], cytoplasmic (GPD1)
2. Anteisotridecanoyl-CoA + Glycerol 3-phosphate => Coenzyme A + LPA(a-13:0/0:0); enzyme: Glycerol-3-phosphate acyltransferase 1, mitochondrial (GPAM)
3. Anteisoheptadecanoyl-CoA + LPA(a-13:0/0:0) => Coenzyme A + PA(a-13:0/a-17:0); enzyme: 1-acyl-sn-glycerol-3-phosphate acyltransferase epsilon (AGPAT5)
4. Cytidine triphosphate + PA(a-13:0/a-17:0) => CDP-DG(a-13:0/a-17:0) + Pyrophosphate; enzyme: Phosphatidate cytidylyltransferase 2 (CDS2); EC 2.7.7.41
5. CDP-DG(a-13:0/a-17:0) + Glycerol 3-phosphate => Cytidine monophosphate + PGP(a-13:0/a-17:0); enzyme: CDP-diacylglycerol--glycerol-3-phosphate 3-phosphatidyltransferase, mitochondrial (PGS1); EC 2.7.8.5
6. Water + PGP(a-13:0/a-17:0) => PG(a-13:0/a-17:0) + Phosphate; enzyme: Phosphatidylglycerophosphatase and protein-tyrosine phosphatase 1 (PTPMT1)
7. PG(a-13:0/a-17:0) + CDP-DG(18:2(9Z,11Z)/i-17:0) => Cytidine monophosphate + CL(a-13:0/a-17:0/18:2(9Z,11Z)/i-17:0); enzyme: Cardiolipin synthase (CRLS1)

Linked pathways:
Glycolysis via Dihydroxyacetone phosphate

Proteins:
Phosphatidate cytidylyltransferase 2 (CDS2, O95674); Cardiolipin synthase (CRLS1, Q9UJA2); CDP-diacylglycerol--glycerol-3-phosphate 3-phosphatidyltransferase, mitochondrial (PGS1, Q32NB8); Glycerol-3-phosphate acyltransferase 1, mitochondrial (GPAM, Q9HCL2); Glycerol-3-phosphate dehydrogenase [NAD(+)], cytoplasmic (GPD1, P21695); Phosphatidylglycerophosphatase and protein-tyrosine phosphatase 1 (PTPMT1, Q8WUK0); 1-acyl-sn-glycerol-3-phosphate acyltransferase epsilon (AGPAT5, Q9NUQ2)

Metabolites:
Anteisoheptadecanoyl-CoA; Anteisotridecanoyl-CoA; CDP-DG(18:2(9Z,11Z)/i-17:0); CDP-DG(a-13:0/a-17:0); CL(a-13:0/a-17:0/18:2(9Z,11Z)/i-17:0); Coenzyme A; Cytidine monophosphate; Cytidine triphosphate; Dihydroxyacetone phosphate; Glycerol 3-phosphate; Hydrogen Ion; LPA(a-13:0/0:0); NAD; NADH; PA(a-13:0/a-17:0); PG(a-13:0/a-17:0); PGP(a-13:0/a-17:0); Phosphate; Pyrophosphate; Water

References:
PMID 16678169, PMID 21173190, PMID 22409430, PMID 18238778, PMID 16460752, PMID 24549054, PMID 7772607, PMID 14702039, PMID 17974005